MAG1 (Sahak212/metabolic_models): 3,8-divinyl-chlorophyllide a biosynthesis I (aerobic, light-dependent)
Organism: an organism or community that the file does not name
14 reactions and 6 genes.

1. Uroporphyrinogen-III carboxy-lyase, EC 4.1.1.37
   4 H+ + UroporphyrinogenIII => 4 CO2 + CoproporphyrinogenIII  (cytosol)

2. Coproporphyrinogen:oxygen oxidoreductase(decarboxylating), EC 1.3.3.3
   2 H+ + O2 + CoproporphyrinogenIII => 2 CO2 + 2 H2O + ProtoporphyrinogenIX  (cytosol)

3. Protoporphyrinogen-IX:oxygen oxidoreductase, EC 1.3.3.4
   3 O2 + 2 ProtoporphyrinogenIX => 6 H2O + 2 Protoporphyrin  (cytosol)
   Genes: gnl_Prokka_MAG1_2_208173_208676

4. Magnesium-protoporphyrin IX chelatase, EC 6.6.1.1
   H2O + ATP + Protoporphyrin + Mg <=> 3 H+ + ADP + Phosphate + Mg-protoporphyrin IX  (cytosol)
   Genes: gnl_Prokka_MAG1_2_1297278_1300649 and gnl_Prokka_MAG1_2_2057278_2056322 and (gnl_Prokka_MAG1_2_1181532_1180576 or gnl_Prokka_MAG1_2_2277579_2278532)

5. S-adenosyl-L-methionine:magnesium-protoporphyrin-IX O-methyltransferase, EC 2.1.1.11
   S-Adenosyl-L-methionine + Mg-protoporphyrin IX <=> S-Adenosyl-homocysteine + Mg-Protoporphyrin IX 13-monomethyl ester  (cytosol)

6. magnesium-protoporphyrin-IX 13-monomethyl ester,NADPH:oxygen oxidoreductase (hydroxylating), EC 1.14.13.81
   H+ + NADPH + O2 + Mg-Protoporphyrin IX 13-monomethyl ester => H2O + NADP + 13(1)-Hydroxy-Mg-protoporphyrin IX 13-monomethyl ester  (cytosol)
   Genes: gnl_Prokka_MAG1_2_1186888_1188324

7. magnesium-protoporphyrin-IX 13-monomethyl ester,NADPH:oxygen oxidoreductase (hydroxylating), EC 1.14.13.81
   H+ + NADPH + O2 + 13(1)-Hydroxy-Mg-protoporphyrin IX 13-monomethyl ester => 2 H2O + NADP + 13(1)-Oxo-Mg-protoporphyrin IX 13-monomethyl ester  (cytosol)
   Genes: gnl_Prokka_MAG1_2_1186888_1188324

8. magnesium-protoporphyrin-IX 13-monomethyl ester,NADPH:oxygen oxidoreductase (hydroxylating), EC 1.14.13.81
   NADPH + O2 + 13(1)-Oxo-Mg-protoporphyrin IX 13-monomethyl ester => 2 H2O + NADP + Divinylprotochlorophyllide  (cytosol)
   Genes: gnl_Prokka_MAG1_2_1186888_1188324

9. chlorophyllide-a:NADP+ 7,8-oxidoreductase, EC 1.3.1.33
   NADP + Divinyl chlorophyllide a <=> H+ + NADPH + Divinylprotochlorophyllide  (cytosol)

10. protoporphyrinogen oxidase (aerobic), EC 1.3.3.4
   1.5 O2 + ProtoporphyrinogenIX => 3 H2O + Protoporphyrin  (cytosol)
   Genes: gnl_Prokka_MAG1_2_208173_208676

11. protoporphyrinogen oxidase (anaerobic), EC 1.3.3.4
   3 Fumarate + ProtoporphyrinogenIX => 3 Succinate + Protoporphyrin  (cytosol)
   Genes: gnl_Prokka_MAG1_2_208173_208676

12. coproporphyrinogen oxidase, EC 1.3.3.3
   2 H+ + 2 O2 + CoproporphyrinogenIII => 2 CO2 + 2 H2O2 + ProtoporphyrinogenIX  (cytosol)

13. Chlorophyllide-a:NADP+ 7,8-oxidoreductase, EC 1.3.1.33
   NADP + Chlorophyllide <=> H+ + NADPH + Protochlorophyllide  (cytosol)

14. Uroporphyrinogen I carboxy-lyase, EC 4.1.1.37
   4 H+ + UroporphyrinogenI => 4 CO2 + CoproporphyrinogenI  (cytosol)